Methylocystis (asaldivar93/cobra): Transport
Organism: an organism or community that the file does not name
105 reactions and 275 genes.
The model file names no subsystems; reactions are grouped by the subsystem or pathway that their identifiers have in BiGG, VMH, KEGG or MetaCyc, so a group may be only a fragment of its pathway.

1. _RXN_9558
   Nicotinamide adenine dinucleotide - reduced [cytosol] + PROTON [cytosol] + a ( 2-trans-11-cis)-octadeca-2,11-dienoyl-[acyl-carrier protein] [cytosol] ⇌ Cis-octadec-11-enoyl-[acyl-carrier protein] (n-C18:1) [periplasm] + Nicotinamide adenine dinucleotide [cytosol]
   Genes: EG11528

2. _RXN_11489
   2 Nitric oxide [periplasm] → Nitrogen [periplasm] + O2 [cytosol] Closed in the default model.

3. _EX_NITROGEN_MOLECULE
   NITROGEN-MOLECULE [extracellular] ⇌ Nitrogen [periplasm]

4. _RXN_16650
   C6 [cytosol] ⇌ CPD-17927 [periplasm] + Di trans poly cis Undecaprenyl diphosphate [periplasm]
   Genes: EG10748 or EG10605 or G7322 or G7668

5. _1852_RXN
   Ubiquinone [intramembrane] + 2 Hydroxidodioxidosulfidosulfate(1-) [cytosol] → Tetrathionate [cytosol] + Ubiquinol [intramembrane]
   Genes: G-9553 or G-9552

6. _MALATE_DEHYDROGENASE_ACCEPTOR_RXN
   L-Malate [cytosol] + Ubiquinone [intramembrane] → Ubiquinol [intramembrane] + Oxaloacetate [cytosol]
   Genes: EG12069

7. _DIHYDROOROTATE_DEHYDROGENASE_RXN
   (S)-Dihydroorotate [cytosol] + Ubiquinone [intramembrane] ⇌ Ubiquinol [intramembrane] + Orotate [cytosol]
   Genes: EG10807 or AT5G23300

8. _L_LACTDEHYDROGFMN_RXN
   L-Lactate [cytosol] + Ubiquinone [intramembrane] → Ubiquinol [intramembrane] + Pyruvate [cytosol]
   Genes: EG11963

9. _RXN_20917
   D-Lactate [cytosol] + Ubiquinone [intramembrane] → Ubiquinol [intramembrane] + Pyruvate [cytosol]

10. _RXN0_6373
   D-Glucose [cytosol] + Ubiquinone [intramembrane] ⇌ Ubiquinol [intramembrane] + D Glucono 1 5 lactone [cytosol]
   Genes: EG10369

11. _RXN_19739
   3'-phosphoadenosine 5'-{3-[(3R)-4-({3-[(2-{[(2E)-4-carboxybut-2-enoyl]sulfanyl}ethyl)amino]-3-oxopropyl}amino)-3-hydroxy-2,2-dimethyl-4-oxobutyl] dihydrogen diphosphate} [cytosol] + PROTON [cytosol] + Sodium [cytosol] → CO2 [cytosol] + Crotonoyl-CoA [cytosol] + Sodium [periplasm]
   Genes: G-637 or G-636 or G-635 or G-634

12. _NADH_DEHYDROG_A_RXN
   Ubiquinone [intramembrane] + Nicotinamide adenine dinucleotide - reduced [cytosol] + 5 PROTON [cytosol] ⇌ Nicotinamide adenine dinucleotide [cytosol] + Ubiquinol [intramembrane] + 4 PROTON [periplasm]
   Genes: AT4G20150 or AT2G31490 or AT2G27730 or AT2G42310 or AT3G57785 or AT5G63510 or AT3G48680 or AT1G47260 or AT5G66510 or AT3G47930 or ATMG00516 or ATMG01120 or ATMG00665 or ATMG00513 or ATMG00060 or ATMG00510 or AT1G49140 or ATMG00070 or AT5G52840 or AT3G08610 or AT2G47690 or AT4G16450 or AT2G02050 or AT3G12260 or AT3G03100 or AT2G33220 or AT5G67590 or AT5G11770 or AT1G79010 or AT4G02580 or AT2G20360 or AT5G08530 or AT5G37510 or SYNPCC7942_1743 or SYNPCC7942_1344 or SYNPCC7942_1182 or SYNPCC7942_1181 or SYNPCC7942_1982 or SYNPCC7942_2234 or SYNPCC7942_0413 or SYNPCC7942_1345 or SYNPCC7942_1346 or SYNPCC7942_1180 or SYNPCC7942_1415 or SYNPCC7942_1343 or SYNPCC7942_1976 or SYNPCC7942_1977 or SYNPCC7942_2092 or SYNPCC7942_2091 or SYNPCC7942_2093 or SYNPCC7942_2094 or HS08459 or HS11253 or HS09641 or HS03332 or HS03864 or HS07258 or HS09799 or HS09048 or G66-32694 or HS08339 or HS00422 or HS00036 or HS00035 or HS00034 or HS00033 or HS00032 or HS00031 or HS00030 or HS00112 or HS05364 or HS03370 or HS16402 or HS05385 or HS06589 or HS04297 or HS09632 or HS00037 or HS05206 or G66-33023 or HS10204 or HS05539 or HS04875 or HS14193 or HS06786 or HS07466 or HS09335 or HS01908 or HS09208 or HS06175 or HS00843 or HS04271 or HS01679 or HS09306 or HS03223 or HS07729 or EG12083 or EG12084 or EG12086 or EG11774 or EG12087 or EG12089 or EG12093 or EG11773 or EG12092 or EG12091 or EG12090 or EG12088 or EG12082

13. _RXN66_550
   Ubiquinone [intramembrane] + ETF-Reduced [cytosol] ⇌ Ubiquinol [intramembrane] + ETF-Oxidized [cytosol] + PROTON [cytosol]
   Genes: HS10326

14. _ATP_cy_syn
   ADP [cytosol] + Phosphate [cytosol] + 4 PROTON [periplasm] → ATP [cytosol] + H2O [cytosol] + 3 PROTON [cytosol]

15. _EX_CH4
   Methane [extracellular] ⇌ Methane [periplasm]

16. _RXN_12219
   Methane [periplasm] + Ubiquinol [intramembrane] + O2 [cytosol] → Ubiquinone [intramembrane] + Methanol [periplasm] + H2O [periplasm]
   Genes: G-2941 or G-2943 or G-2945

17. _RXN_2861
   2 Cytochromes-C-Oxidized [periplasm] + Methanol [periplasm] → 2 a reduced c-type cytochrome [periplasm] + Formaldehyde [cytosol] + 2 PROTON [cytosol]
   Genes: G-2982 or G-2981 or G-2984 or G-2983 or G-2988 or G-2987

18. _NICOTINATE_DEHYDROGENASE_RXN
   Nicotinate [cytosol] + 2 Cytochromes-C-Oxidized [periplasm] + H2O [cytosol] ⇌ 6-Hydroxynicotinate [cytosol] + 2 PROTON [cytosol] + 2 a reduced c-type cytochrome [periplasm]
   Genes: G1G01-4212 or G1G01-4213

19. _CYTOCHROME_C_OXIDASE_RXN
   8 PROTON [cytosol] + O2 [cytosol] + 4 a reduced c-type cytochrome [periplasm] → 4 PROTON [periplasm] + 2 H2O [cytosol] + 4 Cytochromes-C-Oxidized [periplasm]
   Genes: G-80517 or G-80518 or G-80513 or G-80514 or G-80515 or G-80516 or AT4G37830 or AT2G47380 or AT3G15640 or AT1G80230 or ATMG00730 or ATMG00160 or ATMG01360 or Q0045 or Q0250 or Q0275 or YGL187C or YNL052W or YHR051W or YMR256C or YLR395C or YDL067C or YLR038C or YGL191W or BSU14920 or BSU14910 or BSU14900 or BSU14890 or HS00026 or HS00027 or HS00028 or HS05494 or HS11312 or HS06090 or HS03462 or HS05010 or HS09158 or HS03606 or HS05498 or HS05077 or HS11040 or HS08711 or G-12464 or G-12465 or G-12466

20. _SULFITE_DEHYDROGENASE_RXN
   2 Cytochromes-C-Oxidized [periplasm] + Sulfite [cytosol] + H2O [cytosol] → 2 a reduced c-type cytochrome [periplasm] + 2 PROTON [cytosol] + Sulfate [cytosol]
   Genes: G-9518 or G-9517

21. _HAONITRO_RXN
   Hydroxylamine [cytosol] + H2O [cytosol] + 4 Cytochromes-C-Oxidized [periplasm] → 4 a reduced c-type cytochrome [periplasm] + 5 PROTON [cytosol] + Nitrite [cytosol]
   Genes: G-17991 or G-3842 or G-3841 or G-15259 or G-15258 or G-2864

22. _TRANS_RXN0_239
   Nitrate [periplasm] + Nitrite [cytosol] ⇌ Nitrate [cytosol] + Nitrite [periplasm]
   Genes: EG10642 or EG12153

23. _RXN_11236
   Nitrate [cytosol] + Ubiquinol [intramembrane] → Ubiquinone [intramembrane] + Nitrite [cytosol] + H2O [cytosol]
   Genes: G-252 or G-251 or G-10240 Closed in the default model.

24. _11022_RXN
   2 Cytochromes-C-Oxidized [periplasm] + Ubiquinol [intramembrane] → Ubiquinone [intramembrane] + 2 a reduced c-type cytochrome [periplasm] + 4 PROTON [periplasm]
   Genes: GQT-5779 or GQT-5777 or GQT-5778 or GQT-5776 or AT3G02090 or AT1G51980 or AT5G13430 or AT3G27240 or ATMG00220 or G-15262 or G3O-31243 or HS00029 or HS11349 or HS09867 or HS00277 or HS06753 or HS10708 or HS08128 or HS09077 or HS15855 or HS05111

25. _EX_METOH
   Methanol [extracellular] ⇌ Methanol [periplasm]

26. _EX_METOH_1
   Methanol [periplasm] ⇌ Methanol [cytosol]

27. _METHANE_MONOOXYGENASE_RXN
   Methane [periplasm] + Nicotinamide adenine dinucleotide - reduced [cytosol] + O2 [cytosol] + PROTON [cytosol] → Methanol [cytosol] + Nicotinamide adenine dinucleotide [cytosol] + H2O [cytosol]
   Genes: G-2923 or G-2922 or G-2921 or G-2924 or G-2925 or G-2926 or G-2932 or G-2931 or G-2930 or G-2929 or G-2928 or G-2927 Closed in the default model.

28. _EX_O2
   O2 [extracellular] ⇌ O2 [cytosol]

29. _EX_NO3_1
   Nitrate [extracellular] ⇌ Nitrate [periplasm]

30. _EX_NO3
   Nitrate [periplasm] + ATP [cytosol] + H2O [cytosol] → Nitrate [cytosol] + ADP [cytosol] + Phosphate [cytosol] + PROTON [cytosol]

31. _EX_Pi
   PROTON [periplasm] + Phosphate [extracellular] → PROTON [cytosol] + Phosphate [cytosol]

32. _EX_FE_2
   Fe2+ [extracellular] + PROTON [periplasm] → Fe2+ [cytosol] + PROTON [cytosol]

33. _EX_NA_
   Sodium [extracellular] + PROTON [periplasm] → Sodium [cytosol] + PROTON [cytosol]

34. _EX_MG_2
   Magnesium [extracellular] + PROTON [periplasm] → Magnesium [cytosol] + PROTON [cytosol]

35. _EX_CO_2
   Co2+ [extracellular] + PROTON [periplasm] → Co2+ [cytosol] + PROTON [cytosol]

36. _EX_CL_
   Chloride [extracellular] + PROTON [periplasm] → Chloride [cytosol] + PROTON [cytosol]

37. _EX_SO4
   Sulfate [extracellular] + ATP [cytosol] + H2O [cytosol] → Sulfate [cytosol] + ADP [cytosol] + Phosphate [cytosol] + PROTON [cytosol]

38. _DALA
   D-Alanine [periplasm] ⇌ D-Alanine [cytosol]

39. _starch
   cyclodextrin [extracellular] ⇌ cyclodextrin [cytosol]

40. _TRANS_RXN0_226
   PROTON [periplasm] + N-(N-acetyl-4-O-(2-(acetylamino)-2-deoxy-beta-D-glucopyranosyl)-1,6-anhydro-beta-muramoyl)-L-alanyl-D-gamma-glutamyl-(6R)-6-carboxy-L-lysyl-D-alanine [periplasm] ⇌ PROTON [cytosol] + N-(N-acetyl-4-O-(2-(acetylamino)-2-deoxy-beta-D-glucopyranosyl)-1,6-anhydro-beta-muramoyl)-L-alanyl-D-gamma-glutamyl-(6R)-6-carboxy-L-lysyl-D-alanine [cytosol]
   Genes: EG12183

41. _TRANS_RXN_161
   Hpr-pi-phospho-L-histidines [cytosol] + Galactitol [periplasm] → Galactitol 1-phosphate [cytosol] + Hpr-Histidine [cytosol]
   Genes: EG12414 or EG12415 or EG12416

42. _RXN_18028
   Teichoic-P-Gro-Glc [cytosol] + ATP [cytosol] + H2O [cytosol] → Teichoic-P-Gro-Glc [periplasm] + ADP [cytosol] + Phosphate [cytosol] + PROTON [cytosol]
   Genes: BSU35710 or BSU35700

43. _63216_RXN
   1-Phosphatidyl-2-O-D-Ala-Glycerol [periplasm] + Teichoic-P-Gro-Glc [periplasm] ⇌ 4-O-[{2-D-alanyl-(2R)-glycerophospho}n-((2R)-glycerylphospho)]-N-acetyl-beta-D-mannosaminyl-(1->4)-N-acetyl-alpha-D-glucosaminyl-diphospho-ditrans,octacis-undecaprenol [periplasm] + 1,2-diacyl-sn-glycero-3-phospho-(1'-sn-glycerol) [cytosol]
   Genes: BSU38510

44. _TEICHOICSYN8_RXN
   C6 [cytosol] + 4-O-[{2-D-alanyl-(2R)-glycerophospho}n-((2R)-glycerylphospho)]-N-acetyl-beta-D-mannosaminyl-(1->4)-N-acetyl-alpha-D-glucosaminyl-diphospho-ditrans,octacis-undecaprenol [periplasm] + H2O [periplasm] → (2Z,6Z,10Z,14Z,18Z,22Z,26Z,30Z,34E,38E)-3,7,11,15,19,23,27,31,35,39,43-undecamethyltetratetraconta-2,6,10,14,18,22,26,30,34,38,42-undecaen-1-yl phosphate [cytosol] + Gro-P-Teichoic-peptidoglycan [periplasm] + 2 PROTON [periplasm] + Di trans poly cis Undecaprenyl diphosphate [periplasm]
   Genes: BSU35840 or BSU35650 or BSU35520

45. _RXN_18013
   D-Ala-DltC [cytosol] + 1,2-diacyl-sn-glycero-3-phospho-(1'-sn-glycerol) [cytosol] → 1-Phosphatidyl-2-O-D-Ala-Glycerol [periplasm] + D-alanine-carrier-protein [cytosol]
   Genes: G-44675 or BSU38530 or G-44692 or G-44722

46. _RXN1G_474
   ATP [cytosol] + CPD1G-1354 [cytosol] + H2O [cytosol] → ADP [cytosol] + CPD1G-1354 [periplasm] + Phosphate [cytosol] + PROTON [cytosol]
   Genes: G185E-5445

47. _RXN1G_473
   ATP [cytosol] + CPD1G-1353 [cytosol] + H2O [cytosol] → ADP [cytosol] + CPD1G-1353 [periplasm] + Phosphate [cytosol] + PROTON [cytosol]
   Genes: G185E-5445

48. _RXN1G_472
   ATP [cytosol] + CPD1G-1346 [cytosol] + H2O [cytosol] → ADP [cytosol] + CPD1G-1346 [periplasm] + Phosphate [cytosol] + PROTON [cytosol]
   Genes: G185E-5445

49. _RXN1G_470
   ATP [cytosol] + CPD1G-1345 [cytosol] + H2O [cytosol] → ADP [cytosol] + CPD1G-1345 [periplasm] + Phosphate [cytosol] + PROTON [cytosol]
   Genes: G185E-5445

50. _RXN1G_137
   ATP [cytosol] + CPD1G-1344 [cytosol] + H2O [cytosol] → ADP [cytosol] + CPD1G-1344 [periplasm] + Phosphate [cytosol] + PROTON [cytosol]
   Genes: G185E-5445

51. _EX_L_ALPHA_ALANINE
   L-ALPHA-ALANINE [extracellular] ⇌ L-Alanine [cytosol]

52. _EX_ARG
   ARG [extracellular] ⇌ L-Arginine [cytosol]

53. _EX_ASN
   ASN [extracellular] ⇌ L-Asparagine [cytosol]

54. _EX_L_ASPARTATE
   L-ASPARTATE [extracellular] ⇌ 1-deoxy-1-(N6-lysino)-D-fructose [cytosol]

55. _EX_CYS
   CYS [extracellular] ⇌ L-Cysteine [cytosol]

56. _EX_GLT
   GLT [extracellular] ⇌ L-Glutamate [cytosol]

57. _EX_GLN
   GLN [extracellular] ⇌ L-Glutamine [cytosol]

58. _EX_HIS
   HIS [extracellular] ⇌ L-Histidine [cytosol]

59. _EX_GLY
   GLY [extracellular] ⇌ Glycine [cytosol]

60. _GLY
   Glycine [cytosol] ⇌ Glycine [periplasm]

61. _EX_ILE
   ILE [extracellular] ⇌ L-Isoleucine [cytosol]

62. _EX_LEU
   LEU [extracellular] ⇌ L-Leucine [cytosol]

63. _EX_LYS
   LYS [extracellular] ⇌ L-Lysine [cytosol]

64. _EX_PHE
   PHE [extracellular] ⇌ L-Phenylalanine [cytosol]

65. _EX_PRO
   PRO [extracellular] ⇌ L-Proline [cytosol]

66. _EX_SER
   SER [extracellular] ⇌ L-Serine [cytosol]

67. _EX_THR
   THR [extracellular] ⇌ L-Threonine [cytosol]

68. _EX_TRP
   TRP [extracellular] ⇌ L-Tryptophan [cytosol]

69. _EX_TYR
   TYR [extracellular] ⇌ L-Tyrosine [cytosol]

70. _EX_VAL
   VAL [extracellular] ⇌ L-Valine [cytosol]

71. _EX_THIAMINE_PYROPHOSPHATE
   THIAMINE-PYROPHOSPHATE [extracellular] ⇌ Thiamine diphosphate [cytosol]

72. _EX_RIBOFLAVIN
   RIBOFLAVIN [extracellular] ⇌ Riboflavin [cytosol]

73. _EX_ADENOSYLCOBALAMIN
   ADENOSYLCOBALAMIN [extracellular] ⇌ Adenosylcobalamin [cytosol]

74. _EX_Ubiquinols
   Ubiquinols [extracellular] ⇌ Ubiquinol [intramembrane]

75. _EX_CO_A
   CO-A [extracellular] ⇌ Coenzyme A [cytosol]

76. _EX_FMN
   FMN [extracellular] ⇌ FMN [cytosol]

77. _EX_10_FORMYL_THF
   10-FORMYL-THF [extracellular] ⇌ 10-Formyltetrahydrofolate [cytosol]

78. _EX_FAD
   FAD [extracellular] ⇌ Flavin adenine dinucleotide oxidized [cytosol]

79. _EX_GLUTATHIONE
   GLUTATHIONE [extracellular] ⇌ Reduced glutathione [cytosol]

80. _EX_2_OCTAPRENYLPHENOL
   2-OCTAPRENYLPHENOL [extracellular] ⇌ 2-Octaprenylphenol [cytosol]

81. _EX_METHYLENE_THF
   METHYLENE-THF [extracellular] ⇌ 5,10-Methylenetetrahydrofolate [cytosol]

82. _EX_PYRIDOXAL_PHOSPHATE
   PYRIDOXAL_PHOSPHATE [extracellular] ⇌ Pyridoxal 5'-phosphate [cytosol]

83. _EX_S_ADENOSYLMETHIONINE
   S-ADENOSYLMETHIONINE [extracellular] ⇌ (S)-S-adenosyl-L-methionine [cytosol]

84. _ADOMET_DMK_METHYLTRANSFER_RXN
   2-Demethylmenaquinol 8 [cytosol] + (S)-S-adenosyl-L-methionine [cytosol] → S-Adenosyl-L-homocysteine [cytosol] + PROTON [cytosol] + Menaquinol [intramembrane]
   Genes: EG11473

85. _R601_RXN
   Fumarate [cytosol] + Menaquinol [intramembrane] ⇌ Menaquinone [intramembrane] + Succinate [cytosol]
   Genes: EG10330 or EG10331 or EG10332 or EG10333 or HP0193 or HP0192 or HP0191

86. _RXNI_3
   L-Malate [cytosol] + Menaquinone [intramembrane] → Menaquinol [intramembrane] + Oxaloacetate [cytosol]
   Genes: HP0086

87. _EX_Menaquinols
   Menaquinols [extracellular] ⇌ Menaquinol [intramembrane]

88. _RXN0_6259
   3 Menaquinone [intramembrane] + Protoporphyrinogen IX [cytosol] → Protoporphyrin [cytosol] + 3 Menaquinol [intramembrane]
   Genes: EG11485

89. _SUCCINATE_DEHYDROGENASE_UBIQUINONE_RXN
   Succinate [cytosol] + Ubiquinone [intramembrane] → Ubiquinol [intramembrane] + Fumarate [cytosol]
   Genes: EG10934 or EG10933 or EG10932 or EG10931 or YDR178W or YKL141W or YKL148C or YLL041C or HS04095 or HS01106 or HS07690 or HS07014 or AT5G66760 or AT5G40650 or AT5G09600 or AT4G32210 or AT2G46505 or AT1G47420 or AT1G08480 or AT5G62575 or AT3G47833 or AT2G46390

90. _DHHB_MELTRANSFER_RXN
   2-Octaprenyl-3-methyl-5-hydroxy-6-methoxy-1,4-benzoquinol [cytosol] + (S)-S-adenosyl-L-methionine [cytosol] → S-Adenosyl-L-homocysteine [cytosol] + Ubiquinol [intramembrane] + PROTON [cytosol]

91. _EX_THF
   THF [extracellular] ⇌ 5,6,7,8-Tetrahydrofolate [cytosol]

92. _EX_PROTOHEME
   PROTOHEME [extracellular] ⇌ Protoheme [cytosol]

93. _EX_HYDROGEN_MOLECULE
   HYDROGEN-MOLECULE [extracellular] ⇌ H2 [cytosol]

94. _EX_ETOH
   ETOH [extracellular] ⇌ Ethanol [cytosol]

95. _EX_PROPIONATE
   PROPIONATE [extracellular] ⇌ CH3-CH2-COO(-) [cytosol]

96. _EX_PROPANE_1_2_DIOL
   PROPANE-1-2-DIOL [extracellular] ⇌ (S)-Propane-1,2-diol [cytosol]

97. _EX_CPD_10353
   CPD-10353 [extracellular] ⇌ R Acetoin [cytosol]

98. _EX_BUTANEDIOL
   BUTANEDIOL [extracellular] ⇌ (2R,3R)-butane-2,3-diol [cytosol]

99. _EX_FORMATE
   FORMATE [extracellular] ⇌ Formate [cytosol]

100. _EX_CARBON_DIOXIDE
   CARBON-DIOXIDE [extracellular] ⇌ CO2 [cytosol]

101. _EX_ACET
   ACET [extracellular] ⇌ Acetate [cytosol]

102. _EX_BUTYRIC_ACID
   BUTYRIC_ACID [extracellular] ⇌ 1-butanoate [cytosol]

103. _EX_CARBON_MONOXIDE
   CARBON-MONOXIDE [extracellular] ⇌ Carbon monoxide [cytosol]

104. _EX_PUTRESCINE
   PUTRESCINE [extracellular] ⇌ Putrescine [cytosol]

105. _EX_Poly_Hydroxybutyrate
   Poly-Hydroxybutyrate [extracellular] ⇌ PHB [cytosol]